De Novo Triacylglycerol Biosynthesis TG(20:0/10:0/i-17:0) (SMP0033611, PW034513)

Organism: Homo sapiens
Category: Metabolite Pathway / Metabolic

Description
A triglyceride (TG, triacylglycerol, TAG, or triacylglyceride) is an ester derived from glycerol and three fatty acids. Triglycerides are the main constituents of body fat in humans and other animals, as well as vegetable fat. They are also present in the blood to enable the bidirectional transference of adipose fat and blood glucose from the liver, and are a major component of human skin oils. (Wikipedia) De novo biosynthesis of triglycerides is also known as the phosphatidic acid pathway, and it is mainly associated with the liver and adipose tissue. All membrane-localized enzymes are coloured dark green in the image. First, dihydroxyacetone phosphate (or glycerone phosphate) from glycolysis is used by the cytosolic enzyme glycerol-3-phosphate dehydrogenase [NAD(+)] to synthesize sn-glycerol 3-phosphate. Second, the mitochondrial outer membrane enzyme glycerol-3-phosphate acyltransferase esterifies an acyl-group to the sn-1 position of sn-glycerol 3-phosphate to form 1-acyl-sn-glycerol 3-phosphate (lysophosphatidic acid or LPA). The next three steps are localized to the endoplasmic reticulum membrane. The enzyme 1-acyl-sn-glycerol-3-phosphate acyltransferase converts LPA into phosphatidic acid (1,2-diacyl-sn-glycerol 3-phosphate) by esterifying an acyl-group to the sn-2 position of the glycerol backbone. Next, magnesium-dependent phosphatidate phosphatase catalyzes the conversion of phosphatidic acid into diacylglycerol. Last, the enzyme diacylglycerol O-acyltransferase synthesizes triacylglycerol from diacylglycerol and a fatty acyl-CoA.

Reactions
1. NADH + Dihydroxyacetone phosphate + Hydrogen Ion => NAD + Glycerol 3-phosphate; catalyst: Glycerol-3-phosphate dehydrogenase [NAD(+)], cytoplasmic (GPD1)
2. Eicosanoyl-CoA + Glycerol 3-phosphate => Coenzyme A + LPA(20:0/0:0); catalyst: Glycerol-3-phosphate acyltransferase 1, mitochondrial (GPAM)
3. LPA(20:0/0:0) + Decanoyl-CoA => Coenzyme A + PA(20:0/10:0); catalyst: 1-acyl-sn-glycerol-3-phosphate acyltransferase alpha (AGPAT1)
4. Water + PA(20:0/10:0) => DG(20:0/10:0/0:0) + Phosphate; catalyst: Phosphatidate phosphatase LPIN1 (LPIN1)
5. DG(20:0/10:0/0:0) + Isoheptadecanoyl-CoA => Coenzyme A + TG(20:0/10:0/i-17:0); catalyst: Diacylglycerol O-acyltransferase 1 (DGAT1)

Linked pathways
Glycolysis via Dihydroxyacetone phosphate

Proteins
Glycerol-3-phosphate acyltransferase 1, mitochondrial (GPAM, Q9HCL2); Glycerol-3-phosphate dehydrogenase [NAD(+)], cytoplasmic (GPD1, P21695); 1-acyl-sn-glycerol-3-phosphate acyltransferase alpha (AGPAT1, Q99943); Diacylglycerol O-acyltransferase 1 (DGAT1, O75907); Phosphatidate phosphatase LPIN1 (LPIN1, Q14693)

Metabolites
Coenzyme A; DG(20:0/10:0/0:0); Decanoyl-CoA; Dihydroxyacetone phosphate; Eicosanoyl-CoA; Glycerol 3-phosphate; Hydrogen Ion; Isoheptadecanoyl-CoA; LPA(20:0/0:0); NAD; NADH; PA(20:0/10:0); Phosphate; TG(20:0/10:0/i-17:0); Water

References
PMID 18238778, PMID 21873652, PMID 16214399, PMID 8944226, PMID 24549054, PMID 7772607, PMID 14702039, PMID 17974005